Vitamin B12 metabolism in Streptococcus agalactiae FSL S3 608
Subsystem of AGORA2 Streptococcus agalactiae FSL S3 608, a genome-scale metabolic model of Streptococcus agalactiae FSL S3 608, version 2.01. It holds 10 reactions.

- ATP + Cobinamide + H+ <=> Adenosyl cobinamide + triphosphate(5-) in the cytosol. Cobinamide adenyltransferase (EC 2.5.1.17), no gene assigned.
- Adenosyl cobinamide + ATP => Adenosyl cobinamide phosphate + ADP + H+ in the cytosol. Adenosyl cobinamide kinase (EC 2.7.1.156), no gene assigned.
- Adenosyl cobinamide phosphate + GTP + H+ => Adenosine-GDP-cobinamide + Diphosphate in the cytosol. Adenosyl cobinamide phosphate guanyltransferase (EC 2.7.1.156), no gene assigned.
- Adenosine-GDP-cobinamide + N1-(alpha-D-ribosyl)-5,6-dimethylbenzimidazole => Adenosylcobalamin + GMP + H+ in the cytosol. Adenosylcobalamin 5-phosphate synthase (EC 3.1.3.73), no gene assigned.
- 2 S-Adenosyl-L-methionine + Coproporphyrinogen III => 2 CO2 + 2 5-Deoxyadenosine + 2 L-methionine + Protoporphyrinogen IX in the cytosol. Oxygen Independent coproporphyrinogen-III oxidase (EC 1.3.99.22), no gene assigned.
- 3 Fumarate + Protoporphyrinogen IX => Protoporphyrin + 3 Succinate in the cytosol. protoporphyrinogen oxidase (anaerobic) (EC 1.3.3.4), no gene assigned.
- N1-(5-Phospho-alpha-D-ribosyl)-5,6-dimethylbenzimidazole + H2O => phosphate + N1-(alpha-D-ribosyl)-5,6-dimethylbenzimidazole in the cytosol. alpha-ribazole 5-phosphate phosphatase (EC 3.1.3.-), no gene assigned.
- 2 S-Adenosyl-L-methionine + Uroporphyrinogen III => 2 S-Adenosyl-L-homocysteine + dihydrosirohydrochlorin + H+ in the cytosol. uroporphyrinogen methyltransferase (EC 2.1.1.107), no gene assigned.
- dihydrosirohydrochlorin + NAD+ => H+ + NADH + sirohydrochlorin in the cytosol. sirohydrochlorin dehydrogenase (NAD) (EC 1.3.1.76, 2.1.1.107), no gene assigned.
- Fe2+ + sirohydrochlorin => 3 H+ + Siroheme in the cytosol. sirohydrochlorin ferrochelatase (EC 2.1.1.107, 1.3.1.76, 4.99.1.4), no gene assigned.